Lysine biosynthesis in Mycobacterium sp. (strain JLS)
Subsystem of Path2Models BMID000000141250, a genome-scale metabolic model of Mycobacterium sp. (strain JLS). It holds 16 reactions and 34 genes.
The model assigns no subsystems; reactions are grouped by the KEGG pathway of their KEGG reaction, so a group may be only a fragment of its pathway. Arrows are two-way because the pipeline did not curate directions.

1. ATP:L-aspartate 4-phosphotransferase (MNXR861_i), EC 2.7.2.4
   ATP + L-aspartate(1-) ⇌ 4-phosphonato-L-aspartic acid(2-) + ADP  (intracellular)
   Genes: Mjls_5257 or MetaCyc_GHV3_5303_MONOMER
   KEGG R00480

2. L-Aspartate-4-semialdehyde:NADP+ oxidoreductase (phosphorylating) (MNXR832_i), EC 1.2.1.11
   H(+) + 4-phosphonato-L-aspartic acid(2-) + NADPH ⇌ L-aspartate 4-semialdehyde + NADP(+) + phosphate  (intracellular)
   Genes: Mjls_5256 or MetaCyc_GHV3_5302_MONOMER
   KEGG R02291

3. L-Homoserine:NAD+ oxidoreductase (MNXR3044_i), EC 1.1.1.3
   H(+) + NADH(2-) + L-aspartate 4-semialdehyde ⇌ L-homoserine zwitterion + NAD(+)  (intracellular)
   Genes: Mjls_3882
   KEGG R01773

4. L-homoserine:NADP+ oxidoreductase (MNXR3045_i), EC 1.1.1.3
   H(+) + L-aspartate 4-semialdehyde + NADPH ⇌ L-homoserine zwitterion + NADP(+)  (intracellular)
   Genes: Mjls_3882 or MetaCyc_GHV3_3916_MONOMER
   KEGG R01775

5. 2,3,4,5-Tetrahydrodipicolinate:NADP+ oxidoreductase (MNXR1556_i), EC 1.3.1.26
   H(+) + NADPH + (S)-2,3-dihydrodipicolinate ⇌ (S)-2,3,4,5-tetrahydrodipicolinate(2-) + NADP(+)  (intracellular)
   Genes: Mjls_2090 or Mjls_3527 or Mjls_3573 or Mjls_4743
   KEGG R04199

6. 2,3,4,5-Tetrahydrodipicolinate:NAD+ oxidoreductase (MNXR15595_i), EC 1.3.1.26
   H(+) + NADH(2-) + (S)-2,3-dihydrodipicolinate ⇌ (S)-2,3,4,5-tetrahydrodipicolinate(2-) + NAD(+)  (intracellular)
   Genes: Mjls_2090 or Mjls_3527 or Mjls_3573 or Mjls_4743
   KEGG R04198

7. Succinyl-CoA:2,3,4,5-tetrahydropyridine-2,6-dicarboxylate N-succinyltransferase (MNXR5036_i), EC 2.3.1.117
   H2O + (S)-2,3,4,5-tetrahydrodipicolinate(2-) + succinyl-CoA(5-) ⇌ CoA + L-2-succinylamino-6-oxoheptanedioate(3-)  (intracellular)
   Genes: Mjls_4243
   KEGG R04365

8. N-Succinyl-L-2,6-diaminoheptanedioate:2-oxoglutarate amino-transferase (MNXR32377_i), EC 2.6.1.17
   L-2-succinylamino-6-oxoheptanedioate(3-) + L-glutamate ⇌ N-(3-carboxylatopropionyl)-LL-2,6-diaminopimelate(2-) + 2-oxoglutarate  (intracellular)
   Genes: Mjls_4880 or MetaCyc_GHV3_4294_MONOMER
   KEGG R04475

9. N-Succinyl-LL-2,6-diaminoheptanedioate amidohydrolase (MNXR4792_i), EC 3.5.1.18
   succinate(2-) + (2S,6S)-2,6-diaminopimelic acid dizwitterion ⇌ N-(3-carboxylatopropionyl)-LL-2,6-diaminopimelate(2-) + H2O  (intracellular)
   Genes: Mjls_4242 or MetaCyc_GHV3_4277_MONOMER
   KEGG R02734

10. R04336 (MNXR15641_i), EC 3.5.99.-
   H(+) + H2O + (S)-2,3,4,5-tetrahydrodipicolinate(2-) ⇌ (S)-2-amino-6-oxopimelate  (intracellular)
   KEGG R04336

11. L-aspartate-4-semialdehyde hydro-lyase [adding pyruvate and cyclizing; (2S,4S)-4-hydroxy-2,3,4,5-tetrahydrodipicolinate-forming] (MNXR61396_i), EC 4.3.3.-, 4.3.3.7
   pyruvate + L-aspartate 4-semialdehyde ⇌ H(+) + H2O + (4S)-4-hydroxy-2,3,4,5-tetrahydro-(2S)-dipicolinate  (intracellular)
   Genes: Mjls_1674 or Mjls_2103 or Mjls_2643 or MetaCyc_GHV3_1610_MONOMER or MetaCyc_GHV3_1613_MONOMER or MetaCyc_GHV3_1682_MONOMER or MetaCyc_GHV3_2114_MONOMER or MetaCyc_GHV3_2657_MONOMER or MetaCyc_GHV3_4240_MONOMER
   KEGG R10147

12. UDP-N-acetylmuramoyl-L-alanyl-D-glutamyl-meso-2,6-diaminoheptanedioate:D-alanyl-D-alanine ligase(ADP-forming) (MNXR5251_i), EC 6.3.2.10, 6.3.2.15
   H(+) + UDP-N-acetylmuramoyl-L-alanyl-D-glutamyl-6-carboxy-L-lysyl-D-alanyl-D-alanine + ADP + phosphate ⇌ UDP-N-acetylmuramoyl-L-alanyl-D-gamma-glutamyl-meso-2,6-diaminoheptanedioate(4-) + ATP + D-alanyl-D-alanine  (intracellular)
   Genes: Mjls_3271 or MetaCyc_GHV3_3292_MONOMER
   KEGG R04617

13. UDP-N-acetylmuramoyl-L-alanyl-D-glutamate:(L)-meso-2,6-diaminoheptanedioate gamma-ligase (ADP-forming) (MNXR5186_i), EC 6.3.2.13
   H(+) + UDP-N-acetylmuramoyl-L-alanyl-D-gamma-glutamyl-meso-2,6-diaminoheptanedioate(4-) + ADP + phosphate ⇌ ATP + meso-2,6-diaminopimelic acid dizwitterion + UDP-N-acetylmuramoyl-L-alanyl-D-glutamate(4-)  (intracellular)
   Genes: Mjls_3272 or MetaCyc_GHV3_3293_MONOMER
   KEGG R02788

14. LL-2,6-Diaminoheptanedioate 2-epimerase (MNXR1432_i), EC 5.1.1.7
   (2S,6S)-2,6-diaminopimelic acid dizwitterion ⇌ meso-2,6-diaminopimelic acid dizwitterion  (intracellular)
   Genes: Mjls_2150 or MetaCyc_GHV3_2161_MONOMER
   KEGG R02735

15. meso-2,6-diaminoheptanedioate carboxy-lyase (L-lysine-forming) (MNXR1430_i), EC 4.1.1.20
   H(+) + meso-2,6-diaminopimelic acid dizwitterion ⇌ CO(2) + L-lysinium(1+)  (intracellular)
   Genes: Mjls_3883 or MetaCyc_GHV3_4639_MONOMER or MetaCyc_GHV3_3917_MONOMER
   KEGG R00451

16. 2-Hydroxybutane-1,2,4-tricarboxylate hydro-lyase (MNXR3441_i), EC 4.2.1.114, 4.2.1.36, 4.2.1.79
   H2O + but-1-ene-1,2,4-tricarboxylate ⇌ (2R)-homocitrate  (intracellular)
   Genes: Mjls_2486
   KEGG R03444